# Cardiolipin Biosynthesis CL(11:0/14:0/i-15:0/i-16:0) (PW185899)

Organism: Homo sapiens
Category: Metabolic

## Summary
Cardiolipin (CL) is an important component of the inner mitochondrial membrane where it constitutes about 20% of the total lipid composition. It is essential for the optimal function of numerous enzymes that are involved in mitochondrial energy metabolism (Wikipedia). Cardiolipin biosynthesis occurs mainly in the mitochondria, but there also exists an alternative synthesis route for CDP-diacylglycerol that takes place in the endoplasmic reticulum. This second route may supplement this pathway. All membrane-localized enzymes are coloured dark green in the image. First, dihydroxyacetone phosphate (or glycerone phosphate) from glycolysis is used by the cytosolic enzyme glycerol-3-phosphate dehydrogenase [NAD(+)] to synthesize sn-glycerol 3-phosphate. Second, the mitochondrial outer membrane enzyme glycerol-3-phosphate acyltransferase esterifies an acyl-group to the sn-1 position of sn-glycerol 3-phosphate to form 1-acyl-sn-glycerol 3-phosphate (lysophosphatidic acid or LPA). Third, the enzyme 1-acyl-sn-glycerol-3-phosphate acyltransferase converts LPA into phosphatidic acid (PA or 1,2-diacyl-sn-glycerol 3-phosphate) by esterifying an acyl-group to the sn-2 position of the glycerol backbone. PA is then transferred to the inner mitochondrial membrane to continue cardiolipin synthesis. Fourth, magnesium-dependent phosphatidate cytidylyltransferase catalyzes the conversion of PA into CDP-diacylglycerol. Fifth, CDP-diacylglycerol--glycerol-3-phosphate 3-phosphatidyltransferase synthesizes phosphatidylglycerophosphate (PGP). Sixth, phosphatidylglycerophosphatase and protein-tyrosine phosphatase dephosphorylates PGP to form phosphatidylglycerol (PG). Last, cardiolipin synthase catalyzes the synthesis of cardiolipin by transferring a phosphatidyl group from a second CDP-diacylglycerol to PG. It requires a divalent metal cation cofactor.

## Proteins
Glycerol-3-phosphate dehydrogenase [NAD(+)], cytoplasmic (GPD1, P21695); 1-Acyl-sn-glycerol-3-phosphate acyltransferase epsilon (AGPAT5, Q9NUQ2); Phosphatidate cytidylyltransferase 2 (CDS2, O95674); CDP-diacylglycerol--glycerol-3-phosphate 3-phosphatidyltransferase, mitochondrial (PGS1, Q32NB8); Phosphatidylglycerophosphatase and protein-tyrosine phosphatase 1 (PTPMT1, Q8WUK0); Cardiolipin synthase (CRLS1, Q9UJA2); Glycerol-3-phosphate acyltransferase

## Genes in the diagram
GPAM

## Metabolites
CDP-DG(i-15:0/i-16:0); Coenzyme A; Cytidine monophosphate; Cytidine triphosphate; Dihydroxyacetone phosphate; Glycerol 3-phosphate; Hydrogen Ion; NAD; NADH; PG(16:0/16:0); Phosphate; Pyrophosphate; Tetradecanoyl-CoA ; Undecanoyl-CoA; Water

## Reactions among these elements
1. Dihydroxyacetone phosphate + NADH => Glycerol 3-phosphate + NAD; enzyme: Glycerol-3-phosphate dehydrogenase [NAD(+)], cytoplasmic (GPD1)

## References
PMID 16678169, PMID 21173190, PMID 22409430, PMID 18238778, PMID 16460752